AGORA2 Campylobacter jejuni subsp jejuni LMG 23210: Folate metabolism
Organism: Campylobacter jejuni subsp jejuni LMG 23210
29 reactions and 23 genes.

1. 4-amino-4-deoxychorismate synthase (ADCS), EC 2.6.1.85
   chorismate + L-glutamine -> 4-amino-4-deoxychorismate + L-glutamate  (cytosol)
   Genes: 889237.3.41_22.peg or 889237.3.42_21.peg

2. 4-aminobenzoate synthase (ADCL), EC 4.1.3.38
   4-amino-4-deoxychorismate -> 4-Aminobenzoate + H+ + Pyruvate  (cytosol)
   Genes: 889237.3.41_22.peg

3. dihydropteroate synthase (DHPS), EC 2.5.1.15
   2-Amino-4-hydroxy-6-hydroxymethyl-7,8-dihydropteridine + 4-Aminobenzoate -> Dihydropteroate + H2O  (cytosol)
   Genes: (WP_002894426.1 or CJE95_RS02625) or WP_002852577.1

4. dihydrofolate synthase (DHFS), EC 6.3.2.12
   ATP + Dihydropteroate + L-glutamate -> ADP + 7,8-Dihydrofolate + H+ + phosphate  (cytosol)
   Genes: 889237.3.297_11_19.peg

5. dihydrofolate reductase (DHFOR2), EC 1.5.1.3
   7,8-Dihydrofolate + NADP+ <-> Folate + NADPH  (cytosol)
   Genes: CJE95_RS02625

6. Dihydrofolate Reductase (DHFR), EC 1.5.1.3
   7,8-Dihydrofolate + H+ + NADPH <-> NADP+ + 5,6,7,8-Tetrahydrofolate  (cytosol)
   Genes: 889237.3.1365_13.peg

7. 5-Formyltetrahydrofolate:L-glutamate N-formiminotransferase (5MTHFGLUNFT)
   5-formyltetrahydrofolate(2-) + L-glutamate <-> H+ + N-Formyl-L-glutamate + 5,6,7,8-Tetrahydrofolate  (cytosol)
   Genes: WP_002901832.1 or CJE95_RS08455

8. TetrahydrofolateL-glutamate gamma-ligase (ADP-forming) (FPGS_tm), EC 6.3.2.17
   ATP + L-glutamate + 5,6,7,8-Tetrahydrofolate -> ADP + H+ + phosphate + Tetrahydrofolyl-[Glu](2)  (cytosol)
   Genes: 889237.3.297_11_19.peg

9. Glutamate formiminotransferase (EC 2.1.2.5) @ Glutamate formyltransferase (GLUFORT)
   5-Formiminotetrahydrofolate + L-glutamate <-> N-Formimidoyl-L-glutamate + H+ + 5,6,7,8-Tetrahydrofolate  (cytosol)
   Genes: WP_002901832.1 or CJE95_RS08455

10. Glycine Cleavage System (GLYCL), EC 2.1.2.10
   Glycine + NAD+ + 5,6,7,8-Tetrahydrofolate -> CO2 + 5,10-Methylenetetrahydrofolate + NADH + Ammonium  (cytosol)
   Genes: CJE95_RS05150 or WP_002859381.1

11. methylenetetrahydrofolate reductase NADPH2 (METFR), EC 1.5.1.20
   5-Methyltetrahydrofolate + NADP+ <-> 2 H+ + 5,10-Methylenetetrahydrofolate + NADPH  (cytosol)
   Genes: CJE95_RS07110

12. Methylenetetrahydrofolate Dehydrogenase (NADP) (MTHFD), EC 1.5.1.5
   5,10-Methylenetetrahydrofolate + NADP+ <-> 5,10-Methenyltetrahydrofolate + NADPH  (cytosol)
   Genes: CJE95_RS08945 and CJE95_RS08945

13. aminomethyltransferase (FOMETR)
   5-formyltetrahydrofolate(2-) + H+ <-> H2O + 5,10-Methenyltetrahydrofolate  (cytosol)
   Genes: CJE95_RS05150 or WP_002859381.1

14. Methenyltetrahydrofolate Cyclohydrolase (MTHFC), EC 3.5.4.9
   H2O + 5,10-Methenyltetrahydrofolate <-> 10-Formyltetrahydrofolate + H+  (cytosol)
   Genes: CJE95_RS08945 and CJE95_RS08945

15. Folylpolyglutamate Synthetase (10Fthf) (FPGS7), EC 6.3.2.17
   10-Formyltetrahydrofolate + ATP + 4 L-glutamate -> 10-formyltetrahydrofolate-[Glu](5) + ADP + 3 H2O + H+ + phosphate  (cytosol)
   Genes: CJE95_RS07700 and CJE95_RS07700

16. formyltetrahydrofolate deformylase (FTHFD), EC 3.5.1.10
   10-Formyltetrahydrofolate + H2O -> Formate + H+ + 5,6,7,8-Tetrahydrofolate  (cytosol)
   Genes: CJE95_RS01595 or WP_002859821.1

17. Formate:dihydrofolate ligase (ADP-forming) (FDHFL)
   ATP + 7,8-Dihydrofolate + Formate <-> 10-Formyldihydrofolate + ADP + phosphate  (cytosol)
   Genes: WP_002859730.1

18. rxn03005 (THFHL)
   N2-Formyl-N1-(5-phospho-D-ribosyl)glycinamide + 2 H+ + 5,6,7,8-Tetrahydrofolate <-> N1-(5-Phospho-D-ribosyl)glycinamide + H2O + 5,10-Methenyltetrahydrofolate  (cytosol)
   Genes: WP_002859381.1 or CJE95_RS05150

19. dihydropteroate synthase (FOLD3), EC 2.5.1.15
   2-Amino-4-hydroxy-6-hydroxymethyl-7,8-dihydropteridine diphosphate + 4-Aminobenzoate -> Dihydropteroate + Diphosphate  (cytosol)
   Genes: 889237.3.1365_13.peg

20. Meso-diaminopimelate D-dehydrogenase (DAPMDH), EC 1.4.1.16
   meso-2,6-Diaminoheptanedioate + H2O + NADP+ <-> H+ + L-2-Amino-6-oxopimelate + NADPH + Ammonium  (cytosol)
   Genes: 889237.3.999.peg

21. Dihydroneopterin triphosphate pyrophosphatase (DNTPPA), EC 3.6.1.-
   7,8-dihydroneopterin 3-triphosphate(4-) + H2O -> Dihydroneopterin monophosphate + H+ + Diphosphate  (cytosol)

22. Dihydroneopterin monophosphate dephosphorylase (DNMPPA), EC 3.6.1.-
   Dihydroneopterin monophosphate + H2O -> Dihydroneopterin + phosphate  (cytosol)

23. dihydroneopterin aldolase (DHNPA), EC 4.1.2.25
   Dihydroneopterin -> 2-Amino-4-hydroxy-6-hydroxymethyl-7,8-dihydropteridine + glycolaldehyde  (cytosol)
   Genes: 889237.3.1042_7.peg

24. 2-amino-4-hydroxy-6-hydroxymethyldihydropteridine diphosphokinase (HPPK), EC 2.7.6.3
   2-Amino-4-hydroxy-6-hydroxymethyl-7,8-dihydropteridine + ATP -> 2-Amino-4-hydroxy-6-hydroxymethyl-7,8-dihydropteridine diphosphate + AMP + H+  (cytosol)
   Genes: 889237.3.1641.peg

25. 5-Formethyltetrahydrofolate Cyclo-Ligase (FTHFCL), EC 6.3.3.2
   5-formyltetrahydrofolate(2-) + ATP -> ADP + 5,10-Methenyltetrahydrofolate + phosphate  (cytosol)
   Genes: WP_002860439.1 or CJE95_RS07080

26. GTP 7, 8-8, 9-Dihydrolase (r0120), EC 3.5.4.16
   GTP + H2O -> Formamidopyrimidine nucleoside triphosphate  (cytosol)
   Genes: CJE95_RS05115

27. Formamidopyrimidine Nucleoside Triphosphate 7, 8-8, 9-Dihydrolase (r0775), EC 3.5.4.16
   Formamidopyrimidine nucleoside triphosphate + H2O -> 2,5-Diaminopyrimidine nucleoside triphosphate + Formate + H+  (cytosol)
   Genes: CJE95_RS05115

28. GTP 7, 8-8, 9-Dihydrolase (r0777), EC 3.5.4.16
   2,5-Diaminopyrimidine nucleoside triphosphate -> 2,5-Diamino-6-(5-triphosphoryl-3,4-trihydroxy-2-oxopentyl)- amino-4-oxopyrimidine  (cytosol)
   Genes: CJE95_RS05115

29. 2-Amino-4-Hydroxy-6- (Erythro-1, 2, 3-Trihydroxypropyl) Dihydropteridine Triphosphate 7, 8-8, 9-Dihydrolase (r0708), EC 3.5.4.16
   7,8-dihydroneopterin 3-triphosphate(4-) + H2O -> 2,5-Diamino-6-(5-triphosphoryl-3,4-trihydroxy-2-oxopentyl)- amino-4-oxopyrimidine  (cytosol)
   Genes: CJE95_RS05115